Path2Models BMID000000141418: Glycine, serine and threonine metabolism
Organism: Dehalococcoides ethenogenes (strain 195)
15 reactions and 25 genes.
The model assigns no subsystems; reactions are grouped by the KEGG pathway of their KEGG reaction, so a group may be only a fragment of its pathway. Arrows are two-way because the pipeline did not curate directions.

- ATP + L-aspartate(1-) ⇌ 4-phosphonato-L-aspartic acid(2-) + ADP in the intracellular. ATP:L-aspartate 4-phosphotransferase (EC 2.7.2.4), encoded by DET_RS08340 [DET1633] or MetaCyc_GJNF_1634_MONOMER.
- H(+) + 4-phosphonato-L-aspartic acid(2-) + NADPH ⇌ L-aspartate 4-semialdehyde + NADP(+) + phosphate in the intracellular. L-Aspartate-4-semialdehyde:NADP+ oxidoreductase (phosphorylating) (EC 1.2.1.11), encoded by DET_RS05055 [DET0972] or MetaCyc_GJNF_973_MONOMER.
- H(+) + NADH(2-) + L-aspartate 4-semialdehyde ⇌ L-homoserine zwitterion + NAD(+) in the intracellular. L-Homoserine:NAD+ oxidoreductase (EC 1.1.1.3), encoded by DET_RS06220 [DET1206].
- H(+) + L-aspartate 4-semialdehyde + NADPH ⇌ L-homoserine zwitterion + NADP(+) in the intracellular. L-homoserine:NADP+ oxidoreductase (EC 1.1.1.3), encoded by DET_RS06220 [DET1206] or MetaCyc_GJNF_1207_MONOMER.
- H(+) + O-phosphonato-L-homoserine(2-) + ADP ⇌ ATP + L-homoserine zwitterion in the intracellular. ATP:L-homoserine O-phosphotransferase (EC 2.7.1.39), no gene assigned.
- H(+) + NADH(2-) + 3-phospho-hydroxypyruvate ⇌ 3-phospho-D-glycerate + NAD(+) in the intracellular. 3-Phospho-D-glycerate:NAD+ 2-oxidoreductase (EC 1.1.1.95), encoded by serA [DET0599] or MetaCyc_GJNF_600_MONOMER.
- 3-phospho-D-glycerate ⇌ 2-phospho-D-glycerate in the intracellular. 2-Phospho-D-glycerate 2,3-phosphomutase (EC 5.4.2.1, 5.4.2.4), encoded by DET_RS03885 [DET0743] or DET_RS07280 [DET1422] or DET_RS08350 [DET1635] or MetaCyc_GJNF_1423_MONOMER or MetaCyc_GJNF_744_MONOMER or MetaCyc_GJNF_1636_MONOMER.
- O-phosphonato-L-homoserine(2-) + H2O ⇌ L-threonine zwitterion + phosphate in the intracellular. O-phospho-L-homoserine phosphate-lyase (adding water;L-threonine-forming) (EC 4.2.3.1, 4.2.99.2), encoded by thrC [DET1205] or MetaCyc_GJNF_1206_MONOMER.
- NH4(+) + 2-oxobutanoate ⇌ L-threonine zwitterion in the intracellular. L-threonine ammonia-lyase (2-oxobutanoate-forming) (EC 4.3.1.19), no gene assigned.
- H2O + D-glyceraldehyde 3-phosphate + L-tryptophan zwitterion ⇌ L-serine + (1S,2R)-1-C-(indol-3-yl)glycerol 3-phosphate(2-) in the intracellular. L-serine hydro-lyase [adding 1-C-(indol-3-yl)glycerol 3-phosphate; L-tryptophan and glyceraldehyde-3-phosphate-forming] (EC 4.2.1.20), encoded by DET_RS05355 [DET1035] or trpB [DET1487] or trpA [DET1488] or MetaCyc_GJNF_1036_MONOMER or MetaCyc_GJNF_1488_MONOMER or MetaCyc_GJNF_1489_MONOMER.
- (6R)-5,10-methylenetetrahydrofolate + H2O + glycine ⇌ L-serine + (6S)-5,6,7,8-tetrahydrofolate in the intracellular. 5,10-Methylenetetrahydrofolate:glycine hydroxymethyltransferase (EC 2.1.2.1), encoded by DET_RS02380 [DET0436] or MetaCyc_GJNF_436_MONOMER.
- L-serine + glyoxylate ⇌ glycine + 3-hydroxypyruvate in the intracellular. L-Serine:glyoxylate aminotransferase (EC 2.6.1.45), encoded by DET_RS02380 [DET0436].
- H2O + O-phospho-L-serine ⇌ L-serine + phosphate in the intracellular. O-phospho-L-serine phosphohydrolase (EC 3.1.3.2, 3.1.3.26, 3.1.3.3, 3.1.3.8), no gene assigned.
- NH4(+) + dihydrolipoylprotein + (6R)-5,10-methylenetetrahydrofolate ⇌ (6S)-5,6,7,8-tetrahydrofolate + S(8)-aminomethyldihydrolipoylprotein in the intracellular. S-aminomethyldihydrolipoylprotein:(6S)-tetrahydrofolate aminomethyltransferase (ammonia-forming) (EC 2.1.2.10), encoded by DET_RS02380 [DET0436].
- 2-oxoglutarate + O-phospho-L-serine ⇌ 3-phospho-hydroxypyruvate + L-glutamate in the intracellular. 3-Phosphoserine:2-oxoglutarate aminotransferase (EC 2.6.1.52), encoded by MetaCyc_GJNF_601_MONOMER.

Genes: DET_RS03885, DET_RS07280, DET_RS08350, MetaCyc_GJNF_1423_MONOMER, MetaCyc_GJNF_744_MONOMER, MetaCyc_GJNF_1636_MONOMER, serA, MetaCyc_GJNF_600_MONOMER, DET_RS08340, MetaCyc_GJNF_1634_MONOMER, DET_RS02380, MetaCyc_GJNF_436_MONOMER, thrC, MetaCyc_GJNF_1206_MONOMER, DET_RS05055, MetaCyc_GJNF_973_MONOMER, DET_RS06220, MetaCyc_GJNF_1207_MONOMER, DET_RS05355, trpB, trpA, MetaCyc_GJNF_1036_MONOMER, MetaCyc_GJNF_1488_MONOMER, MetaCyc_GJNF_1489_MONOMER, MetaCyc_GJNF_601_MONOMER